Fatty acid oxidation in Salmonella enterica subsp enterica serovar Enteritidis str 78 1757
Subsystem of AGORA2 Salmonella enterica subsp enterica serovar Enteritidis str 78 1757, a genome-scale metabolic model of Salmonella enterica subsp enterica serovar Enteritidis str 78 1757, version 2.01. It holds 10 reactions and 7 genes.

1. acetyl-CoA C-acyltransferase (butanoyl-CoA) (r) (ACACT2r), EC 2.3.1.16
   Acetyl-CoA + Butanoyl-CoA <-> 3-Oxohexanoyl-CoA + Coenzyme A  (cytosol)
   Genes: (SEEE1757_RS26110 or SEEE1757_RS25525) or (SEEE1757_RS26110 or SEEE1757_RS25525 or SEEE1757_RS29520)

2. acetyl-CoA C-acyltransferase (hexanoyl-CoA) (r) (ACACT3r), EC 2.3.1.16
   Acetyl-CoA + Hexanoyl-CoA (n-C6:0CoA) <-> 3-Oxooctanoyl-CoA + Coenzyme A  (cytosol)
   Genes: SEEE1757_RS26110 or SEEE1757_RS25525

3. acetyl-CoA C-acyltransferase (octanoyl-CoA) (r) (ACACT4r), EC 2.3.1.16
   Acetyl-CoA + Octanoyl-CoA (n-C8:0CoA) <-> 3-Oxodecanoyl-CoA + Coenzyme A  (cytosol)
   Genes: SEEE1757_RS26110 or SEEE1757_RS25525

4. acetyl-CoA C-acyltransferase (decanoyl-CoA) (r) (ACACT5r), EC 2.3.1.16
   Acetyl-CoA + Decanoyl-CoA (n-C10:0CoA) <-> 3-Oxododecanoyl-CoA + Coenzyme A  (cytosol)
   Genes: SEEE1757_RS26110 or SEEE1757_RS25525

5. acetyl-CoA C-acyltransferase (dodecanoyl-CoA) (r) (ACACT6r), EC 2.3.1.16
   Acetyl-CoA + Dodecanoyl-CoA (n-C12:0CoA) <-> 3-Oxotetradecanoyl-CoA + Coenzyme A  (cytosol)
   Genes: SEEE1757_RS25525 or SEEE1757_RS26110

6. acetyl-CoA C-acyltransferase (tetradecanoyl-CoA) (r) (ACACT7r), EC 2.3.1.16
   Acetyl-CoA + Tetradecanoyl-CoA (n-C14:0CoA) <-> 3-oxopalmitoyl-CoA(4-) + Coenzyme A  (cytosol)
   Genes: SEEE1757_RS25525 or SEEE1757_RS26110

7. Acetyl Coenzyme A Acp Transacylase (ACOATA), EC 2.3.1.38
   acyl carrier protein + Acetyl-CoA <-> Acetyl-ACP + Coenzyme A  (cytosol)
   Genes: SEEE1757_RS37585 and SEEE1757_RS37565

8. Butyrobetainyl-CoA conversion to crotonobetainyl-CoA (BBTCOAOX)
   gamma-butyrobetainyl-CoA + Nicotinamide adenine dinucleotide <-> crotonobetainyl-CoA + proton + Nicotinamide adenine dinucleotide - reduced  (cytosol)

9. crotonobetainyl-CoA: carnitine CoA transferase (CRNCBCT), EC 2.8.3.21
   L-Carnitine + crotonobetainyl-CoA <-> L-Carnitinyl-CoA + crotonobetaine  (cytosol)
   Genes: SEEE1757_RS40605

10. Malonyl Coenzyme A-Acp Transacylase (MCOATA), EC 2.3.1.85
   acyl carrier protein + Malonyl-CoA <-> Coenzyme A + Malonyl-[acyl-carrier protein]  (cytosol)
   Genes: SEEE1757_RS37580